Metabolism of xenobiotics by cytochrome P450 in an organism or community that the file does not name
Subsystem of Bordetella_SEED_model (Devlin-Moyer/macaw), a genome-scale metabolic model of an organism or community that the file does not name. It holds 19 reactions and 3 genes.
The model file names no subsystems; reactions are grouped by the subsystem or pathway that their identifiers have in BiGG, VMH, KEGG or MetaCyc, so a group may be only a fragment of its pathway.

reaction | equation | compartment | EC | gene rule | PMID
1 1 dichloroethylene epoxide glutathione S chloroepoxyethyltransferase 2 S glutathionylacetyl chloride forming | GSH + 2,2-Dichlorooxirane <=> H+ + Cl- + 2-(S-Glutathionyl)acetyl chloride | cytosol_0 | 2.5.1.18 | BP1220 | -
chloroacetyl chloride glutathione S chloroacetyltransferase | GSH + Chloroacetyl chloride <=> H+ + Cl- + S-(2-Chloroacetyl)glutathione | cytosol_0 | 2.5.1.18 | BP1220 | -
2 S glutathionylacetyl chloride glutathione 2 S glutathionylacetyltransferase | GSH + 2-(S-Glutathionyl)acetyl chloride <=> H+ + Cl- + 2-(S-Glutathionyl)acetyl glutathione | cytosol_0 | 2.5.1.18 | BP1220 | -
trichloroethene glutathione S 1 2 dichlorovinyltransferase | GSH + TCE <=> H+ + Cl- + DCVG | cytosol_0 | 2.5.1.18 | BP1220 | -
1R glutathionyl 2R hydroxy 1 2 dihydronaphthalene glutathione lyase epoxide forming | GSH + (1S,2R)-Naphthalene epoxide <=> (1R)-Glutathionyl-(2R)-hydroxy-1,2-dihydronaphthalene | cytosol_0 | 2.5.1.18 | BP1220 | -
1 nitro 7 hydroxy 8 glutathionyl 7 8 dihydronaphthalene glutathione lyase epoxide forming | GSH + 1-Nitronaphthalene-7,8-oxide <=> 1-Nitro-7-hydroxy-8-glutathionyl-7,8-dihydronaphthalene | cytosol_0 | 2.5.1.18 | BP1220 | -
1 2 dibromoethane glutathione ethylenetransferase episulfonium forming | GSH + 1,2-Dibromoethane <=> H+ + 2 HBr + Glutathione episulfonium ion | cytosol_0 | 2.5.1.18 | BP1220 | -
2 bromoacetaldehyde glutathione S formylmethyltransferase | GSH + 2-Bromoacetaldehyde <=> H+ + HBr + S-(Formylmethyl)glutathione | cytosol_0 | 2.5.1.18 | BP1220 | -
1 nitro 7 glutathionyl 8 hydroxy 7 8 dihydronaphthalene glutathione lyase epoxide forming | GSH + 1-Nitronaphthalene-7,8-oxide <=> 1-Nitro-7-glutathionyl-8-hydroxy-7,8-dihydronaphthalene | cytosol_0 | 2.5.1.18 | BP1220 | -
1R hydroxy 2R glutathionyl 1 2 dihydronaphthalene glutathione lyase epoxide forming | GSH + (1R,2S)-Naphthalene epoxide <=> (1R)-Hydroxy-(2R)-glutathionyl-1,2-dihydronaphthalene | cytosol_0 | 2.5.1.18 | BP1220 | -
1 nitro 5 hydroxy 6 glutathionyl 5 6 dihydronaphthalene glutathione lyase epoxide forming | GSH + 1-Nitronaphthalene-5,6-oxide <=> 1-Nitro-5-hydroxy-6-glutathionyl-5,6-dihydronaphthalene | cytosol_0 | 2.5.1.18 | BP1220 | -
S 2 2 dichloro 1 hydroxyethyl glutathione 2 2 dichloroacetaldehyde lyase glutathione forming | GSH + 2,2-Dichloroacetaldehyde <=> S-(2,2-Dichloro-1-hydroxy)ethyl glutathione | cytosol_0 | 2.5.1.18 | BP1220 | -
1 nitro 5 glutathionyl 6 hydroxy 5 6 dihydronaphthalene glutathione lyase epoxide forming | GSH + 1-Nitronaphthalene-5,6-oxide <=> 1-Nitro-5-glutathionyl-6-hydroxy-5,6-dihydronaphthalene | cytosol_0 | 2.5.1.18 | BP1220 | -
3 4 dihydro 3 hydroxy 4 S glutathionyl bromobenzene glutathione lyase epoxide forming | GSH + Bromobenzene-3,4-oxide <=> 3,4-Dihydro-3-hydroxy-4-S-glutathionyl bromobenzene | cytosol_0 | 2.5.1.18 | BP1220 | -
1S hydroxy 2S glutathionyl 1 2 dihydronaphthalene glutathione lyase epoxide forming | GSH + (1S,2R)-Naphthalene epoxide <=> (1S)-Hydroxy-(2S)-glutathionyl-1,2-dihydronaphthalene | cytosol_0 | 2.5.1.18 | BP1220 | -
Trichloroethanol:NAD+ oxidoreductase | NADH + H+ + Chloral hydrate <=> H2O + NAD + Trichloroethanol | cytosol_0 | 1.1.1.1 | BP2820 or BP2601 | -
7 8 dihydro 7 hydroxy 8 S glutathionyl benzoapyrene hydrolase | GSH + Benzo[a]pyrene-7,8-diol <=> H2O + 7,8-Dihydro-7-hydroxy-8-S-glutathionyl-benzo[a]pyrene | cytosol_0 | 2.5.1.18 | BP1220 | -
2 3 dihydro 2 S glutathionyl 3 hydroxy bromobenzene glutathione lyase epoxide forming | GSH + Bromobenzene-2,3-oxide <=> 2,3-Dihydro-2-S-glutathionyl-3-hydroxy bromobenzene | cytosol_0 | 2.5.1.18 | BP1220 | -
4 5 dihydro 4 hydroxy 5 S glutathionyl benzoapyrene glutathione lyase epoxide forming | GSH + Benzo[a]pyrene-4,5-oxide <=> 4,5-Dihydro-4-hydroxy-5-S-glutathionyl-benzo[a]pyrene | cytosol_0 | 2.5.1.18 | BP1220 | -